Folate metabolism in Salmonella enterica subsp enterica serovar Montevideo str CT 02035320
Subsystem of AGORA2 Salmonella enterica subsp enterica serovar Montevideo str CT 02035320, a genome-scale metabolic model of Salmonella enterica subsp enterica serovar Montevideo str CT 02035320, version 2.01. It holds 23 reactions and 17 genes.

- chorismate + L-glutamine => 4-amino-4-deoxychorismate + L-glutamate in the cytosol. 4-amino-4-deoxychorismate synthase (EC 2.6.1.85), encoded by 984242.3.274_22.peg or 984242.3.3406_21.peg.
- 4-amino-4-deoxychorismate => 4-Aminobenzoate + H+ + Pyruvate in the cytosol. 4-aminobenzoate synthase (EC 4.1.3.38), encoded by 984242.3.1982.peg.
- 2-Amino-4-hydroxy-6-hydroxymethyl-7,8-dihydropteridine + 4-Aminobenzoate => Dihydropteroate + H2O in the cytosol. dihydropteroate synthase (EC 2.5.1.15), encoded by QX46_RS15700.
- ATP + Dihydropteroate + L-glutamate => ADP + 7,8-Dihydrofolate + H+ + phosphate in the cytosol. dihydrofolate synthase (EC 6.3.2.12), encoded by 984242.3.4417_11_19.peg.
- 7,8-Dihydrofolate + NADP+ <=> Folate + NADPH in the cytosol. dihydrofolate reductase (EC 1.5.1.3), encoded by QX46_RS19860.
- 7,8-Dihydrofolate + H+ + NADPH <=> NADP+ + 5,6,7,8-Tetrahydrofolate in the cytosol. Dihydrofolate Reductase (EC 1.5.1.3), encoded by 984242.3.4054_12.peg.
- ATP + L-glutamate + 5,6,7,8-Tetrahydrofolate => ADP + H+ + phosphate + Tetrahydrofolyl-[Glu](2) in the cytosol. TetrahydrofolateL-glutamate gamma-ligase (ADP-forming) (EC 6.3.2.17), encoded by 984242.3.4417_11_19.peg.
- 2-Amino-4-hydroxy-6-hydroxymethyl-7,8-dihydropteridine diphosphate + 4-Aminobenzoate => Dihydropteroate + Diphosphate in the cytosol. dihydropteroate synthase (EC 2.5.1.15), encoded by 984242.3.3202.peg.
- 10-Formyltetrahydrofolate + ATP + 4 L-glutamate => 10-formyltetrahydrofolate-[Glu](5) + ADP + 3 H2O + H+ + phosphate in the cytosol. Folylpolyglutamate Synthetase (10Fthf) (EC 6.3.2.17), encoded by QX46_RS21705 and QX46_RS21705.
- meso-2,6-Diaminoheptanedioate + H2O + NADP+ <=> H+ + L-2-Amino-6-oxopimelate + NADPH + Ammonium in the cytosol. Meso-diaminopimelate D-dehydrogenase (EC 1.4.1.16), encoded by 984242.3.1356.peg.
- 7,8-dihydroneopterin 3-triphosphate(4-) + H2O => Dihydroneopterin monophosphate + H+ + Diphosphate in the cytosol. Dihydroneopterin triphosphate pyrophosphatase (EC 3.6.1.-), no gene assigned.
- Dihydroneopterin monophosphate + H2O => Dihydroneopterin + phosphate in the cytosol. Dihydroneopterin monophosphate dephosphorylase (EC 3.6.1.-), no gene assigned.
- Dihydroneopterin => 2-Amino-4-hydroxy-6-hydroxymethyl-7,8-dihydropteridine + glycolaldehyde in the cytosol. dihydroneopterin aldolase (EC 4.1.2.25), encoded by 984242.3.1147_7.peg.
- 2-Amino-4-hydroxy-6-hydroxymethyl-7,8-dihydropteridine + ATP => 2-Amino-4-hydroxy-6-hydroxymethyl-7,8-dihydropteridine diphosphate + AMP + H+ in the cytosol. 2-amino-4-hydroxy-6-hydroxymethyldihydropteridine diphosphokinase (EC 2.7.6.3), encoded by 984242.3.4164.peg.
- 5-formyltetrahydrofolate(2-) + ATP => ADP + 5,10-Methenyltetrahydrofolate + phosphate in the cytosol. 5-Formethyltetrahydrofolate Cyclo-Ligase (EC 6.3.3.2), encoded by QX46_RS06375.
- H2O + 5,10-Methenyltetrahydrofolate <=> 10-Formyltetrahydrofolate + H+ in the cytosol. Methenyltetrahydrofolate Cyclohydrolase (EC 3.5.4.9), encoded by QX46_RS03860 and QX46_RS03860.
- 10-Formyltetrahydrofolate + H2O => Formate + H+ + 5,6,7,8-Tetrahydrofolate in the cytosol. formyltetrahydrofolate deformylase (EC 3.5.1.10), encoded by QX46_RS12835.
- 5,10-Methylenetetrahydrofolate + NADP+ <=> 5,10-Methenyltetrahydrofolate + NADPH in the cytosol. Methylenetetrahydrofolate Dehydrogenase (NADP) (EC 1.5.1.5), encoded by QX46_RS03860 and QX46_RS03860.
- 5-Methyltetrahydrofolate + NADP+ <=> 2 H+ + 5,10-Methylenetetrahydrofolate + NADPH in the cytosol. methylenetetrahydrofolate reductase NADPH2 (EC 1.5.1.20), encoded by QX46_RS11390.
- GTP + H2O => Formamidopyrimidine nucleoside triphosphate in the cytosol. GTP 7, 8-8, 9-Dihydrolase (EC 3.5.4.16), encoded by QX46_RS14845.
- Formamidopyrimidine nucleoside triphosphate + H2O => 2,5-Diaminopyrimidine nucleoside triphosphate + Formate + H+ in the cytosol. Formamidopyrimidine Nucleoside Triphosphate 7, 8-8, 9-Dihydrolase (EC 3.5.4.16), encoded by QX46_RS14845.
- 2,5-Diaminopyrimidine nucleoside triphosphate => 2,5-Diamino-6-(5-triphosphoryl-3,4-trihydroxy-2-oxopentyl)- amino-4-oxopyrimidine in the cytosol. GTP 7, 8-8, 9-Dihydrolase (EC 3.5.4.16), encoded by QX46_RS14845.
- 7,8-dihydroneopterin 3-triphosphate(4-) + H2O => 2,5-Diamino-6-(5-triphosphoryl-3,4-trihydroxy-2-oxopentyl)- amino-4-oxopyrimidine in the cytosol. 2-Amino-4-Hydroxy-6- (Erythro-1, 2, 3-Trihydroxypropyl) Dihydropteridine Triphosphate 7, 8-8, 9-Dihydrolase (EC 3.5.4.16), encoded by QX46_RS14845.